Escherichia_23 (cgj-tang/MAMBO_MCMC_run), a genome-scale metabolic model of Escherichia coli O26:H11 str. 11368: subsystems with one or two reactions
The model file names no subsystems; reactions are grouped by the subsystem or pathway that their identifiers have in BiGG, VMH, KEGG or MetaCyc, so a group may be only a fragment of its pathway.

- NAD + (R)-1,2-Propanediol <-> NADH + H+ + D-Lactaldehyde in the cytosol_0. Propane 1 2 diol NAD oxidoreductase (EC 1.1.1.77), encoded by fig|573235.3.peg.3958.
Subsystem: methylglyoxal degradation VI

- H2O + Isochorismate -> Pyruvate + 2,3-Dihydroxy-2,3-dihydrobenzoate in the cytosol_0. Isochorismate pyruvate-hydrolase (EC 3.3.2.1), encoded by fig|573235.3.peg.676.
- NAD + 2,3-Dihydroxy-2,3-dihydrobenzoate -> NADH + H+ + 2,3-Dihydroxybenzoate in the cytosol_0. 2,3-dihydro-2,3-dihydroxybenzoate:NAD+ oxidoreductase (EC 1.3.1.28), encoded by fig|573235.3.peg.677.
Subsystem: Biosynthesis of siderophore group nonribosomal peptides

- UDP-apiose + Cosmetin <-> UDP + Apiin in the cytosol_0. UDP apiose apigenin 7 O beta D glucoside 2 O beta D apiofuranosyltransferase (EC 2.4.2.25), encoded by fig|573235.3.peg.442.
- S-Adenosyl-L-methionine + Apigenin <-> S-Adenosyl-homocysteine + H+ + Acacetin in the cytosol_0. S Adenosyl L methionine 5 7 4 trihydroxyflavone 4 O methyltransferase (EC 2.1.1.75), encoded by fig|573235.3.peg.2429.
Subsystem: Flavone and flavonol biosynthesis

- S-Ribosylhomocysteine -> Homocysteine + 4-5-dihydroxy-2-3-pentanedione in the cytosol_0. S ribosylhomocysteine lyase (EC 4.4.1.21), encoded by fig|573235.3.peg.3829.
Subsystem: S-adenosyl-L-methionine cycle I

- H2O + H+ + Guanosine <-> NH3 + Xanthosine in the cytosol_0. Guanosine aminohydrolase (EC 3.5.4.15), encoded by fig|573235.3.peg.3000.
Subsystem: superpathway of purines degradation in plants

- Putrescine + Spermidine <-> 1,3-Propanediamine + Homospermidine in the cytosol_0. Spermidine putrescine 4 aminobutyltransferase propane 1 3 diamine forming (EC 2.5.1.44, 2.5.1.45), encoded by fig|573235.3.peg.4769.
Subsystem: homospermidine biosynthesis

- Glycerol-3-phosphate + Ubiquinone-8 -> Glycerone-phosphate + Ubiquinol-8 in the cytosol_0. sn glycerol 3 phosphate ubiquinone 8 oxidoreductase (EC 1.1.5.3, 1.1.99.5), encoded by (fig|573235.3.peg.4624) or ((fig|573235.3.peg.3301) and (fig|573235.3.peg.3300)).
- Glycerol-3-phosphate + 2-Demethylmenaquinone 8 -> Glycerone-phosphate + 2-Demethylmenaquinol 8 in the cytosol_0. anaerobic glycerol 3 phosphate dehydrogenase (EC 1.1.5.3, 1.1.99.5), encoded by (fig|573235.3.peg.4624) or ((fig|573235.3.peg.3300) and (fig|573235.3.peg.3301)).
Subsystem: glycerol-3-phosphate to cytochrome bo oxidase electron transfer

- D-Arabinose5-phosphate <-> D-Ribulose5-phosphate in the cytosol_0. D arabinose 5 phosphate aldose ketose isomerase (EC 5.3.1.13), encoded by fig|573235.3.peg.4005.
Subsystem: superpathway of (Kdo)2-lipid A biosynthesis

- H2O + PPi -> 2 Phosphate + H+ in the cytosol_0. diphosphate phosphohydrolase (EC 3.6.1.1), encoded by fig|573235.3.peg.5574.
Subsystem: (aminomethyl)phosphonate degradation

- 3 H+ + kdo2-lipid a + ADP-L-glycero-D-manno-heptose <-> ADP + heptosyl-kdo2-lipidA in the cytosol_0. heptosyltransferase I (LPS core synthesis) (EC 2.4.-.-), encoded by fig|573235.3.peg.5126.
- ADP-L-glycero-D-manno-heptose + heptosyl-kdo2-lipidA <-> ADP + heptosyl-heptosyl-kdo2-lipidA in the cytosol_0. heptosyltransferase II (LPS core synthesis) (EC 2.-.-.-), encoded by fig|573235.3.peg.5127.
Subsystem: Lipid A-core biosynthesis (E. coli K-12)

- Kievitone hydrate <-> H2O + Kievitone in the cytosol_0. Kievitone-hydrate hydro-lyase (EC 4.2.1.95), encoded by (fig|573235.3.peg.1870) or (fig|573235.3.peg.122).
Subsystem: kievitone detoxification

- 2 Putrescine <-> NH3 + Homospermidine in the cytosol_0. Putrescine:putrescine 4-aminobutyltransferase (ammonia-forming) (EC 2.5.1.44), encoded by fig|573235.3.peg.4769.
Subsystem: Tropane, piperidine and pyridine alkaloid biosynthesis

- CTP + Ciliatine <-> PPi + H+ + CMPciliatine in the cytosol_0. CTP:ethanolamine-phosphate cytidylyltransferase (EC 2.7.7.14), encoded by fig|573235.3.peg.722.
Subsystem: Phosphonate and phosphinate metabolism

- H2O + 6-Oxo-2-hydroxycyclohexane-1-carboxyl-CoA <-> H+ + 3-Hydroxypimelyl-CoA in the cytosol_0. rxn03872 (EC 3.1.2.-, 3.7.1.21), encoded by (fig|573235.3.peg.389) or (fig|573235.3.peg.3135).
Subsystem: anaerobic aromatic compound degradation (Thauera aromatica)

- NAD + H+ + 2 Fe2+ <-> NADH + 2 fe3 in the cytosol_0. Fe2 NAD oxidoreductase (EC 1.16.1.7), encoded by fig|573235.3.peg.956.
Subsystem: iron reduction and absorption

- NAD + 2-Deoxy-D-gluconate <-> NADH + H+ + 3-Dehydro-2-deoxy-D-gluconate in the cytosol_0. 2-deoxy-D-gluconate 3-dehydrogenase (EC 1.1.1.125), encoded by fig|573235.3.peg.4004.
Subsystem: 2-deoxy-D-glucose 6-phosphate degradation

- Acetyl-CoA + Spermidine -> CoA + H+ + N1-Acetylspermidine in the cytosol_0. Spermidine acetyltransferase (EC 2.3.1.57), encoded by fig|573235.3.peg.2325.
Subsystem: spermine and spermidine degradation I

- H2O + NAD + beta-Alanopine <-> NADH + Pyruvate + H+ + beta-Alanine in the cytosol_0. N D 1 carboxyethyl beta alanine NAD oxidoreductase beta alanine forming (EC 1.5.1.26), encoded by fig|573235.3.peg.50.
Subsystem: pyruvate fermentation to opines

- H2O + 2(alpha-D-Mannosyl-6-phosphate)-D-glycerate <-> H+ + Glycerate + D-mannose-6-phosphate in the cytosol_0. 2 O 6 phospho alpha D mannosyl D glycerate 6 phosphomannohydrolase (EC 3.2.1.170), encoded by fig|573235.3.peg.807.
Subsystem: 2-O-alpha-mannosyl-D-glycerate degradation

- (3S)-Citryl-CoA <-> Acetyl-CoA + Oxaloacetate + H+ in the cytosol_0. 3S citryl CoA oxaloacetate lyase acetyl CoA forming (EC 4.1.3.34), encoded by fig|573235.3.peg.1462.
- Fumarate + FADH2 -> FAD + Succinate + H+ in the cytosol_0. Succinate:(acceptor) oxidoreductase (EC 1.3.99.1), encoded by (fig|573235.3.peg.796) or (fig|573235.3.peg.797) or (((fig|573235.3.peg.5495) or (fig|573235.3.peg.799)) and unknown gene and ((fig|573235.3.peg.798) or (fig|573235.3.peg.5496))) or (fig|573235.3.peg.5493) or (fig|573235.3.peg.5494).
Subsystem: Carbon fixation pathways in prokaryotes

- NADPH + 4 H+ + 3 Malonyl-CoA + 4-Coumaroyl-CoA <-> H2O + NADP + 4 CoA + 3 CO2 + Isoliquiritigenin in the cytosol_0. malonyl-CoA:4-coumaroyl-CoA malonyltransferase (cyclizing, reducing) (EC 1.3.1.-, 2.3.1.170, 2.3.1.74), encoded by fig|573235.3.peg.2034.
Subsystem: Flavonoid biosynthesis

- S-Adenosyl-L-methionine + Cycloartenol <-> S-Adenosyl-homocysteine + H+ + 24-Methylenecycloartanol in the cytosol_0. rxn07312 (EC 2.1.1.41), encoded by fig|573235.3.peg.3988.
- S-Adenosyl-L-methionine + Zymosterol <-> S-Adenosyl-homocysteine + H+ + Fecosterol in the cytosol_0. S-Adenosyl-L-methionine:zymosterol C-methyltransferase (EC 2.1.1.41), encoded by fig|573235.3.peg.3988.
Subsystem: Steroid biosynthesis

- 2 Sucrose <-> D-Glucose + 1F-beta-D-Fructosylsucrose in the cytosol_0. sucrose sucrose 1 beta D fructosyltransferase (EC 2.4.1.99), encoded by fig|573235.3.peg.1084.
Subsystem: fructan biosynthesis

- Glycerol [cytosol_0] <-> Glycerol [extracellular_0]. glycerol transport in/out via diffusion reversible, encoded by fig|573235.3.peg.4786.
Subsystem: glycerol degradation I

- Pyruvate + Propanal <-> 4-Hydroxy-2-oxohexanoate in the cytosol_0. 4-hydroxy-2-oxopentanoate aldolase(p-xylene) (EC 4.1.3.-, 4.1.3.39, 4.1.3.43), encoded by fig|573235.3.peg.386.
Subsystem: Xylene degradation

- ATP + Dephospho-CoA <-> Adenine + 2'-(5''-triphosphoribosyl)-3'-dephospho-CoA in the cytosol_0. ATP 3 dephospho CoA 5 triphosphoribosyltransferase (EC 2.4.2.52, 2.7.8.25), encoded by fig|573235.3.peg.3611.
Subsystem: citrate lyase activation

- Glycerol-3-phosphate + strcoa -> CoA + 1-octadecanoyl-sn-glycerol 3-phosphate in the cytosol_0. acyl CoA sn glycerol 3 phosphate 1 O acyltransferase (EC 2.3.1.15), encoded by fig|573235.3.peg.5320.
Subsystem: superpathway of phospholipid biosynthesis I (bacteria)

- L-Arginine + Glyceraldehyde3-phosphate <-> Phosphate + H+ + L-N2-(2-Carboxyethyl)arginine in the cytosol_0. rxn03762 (EC 2.5.1.66), encoded by fig|573235.3.peg.4395.
Subsystem: Clavulanic acid biosynthesis

- 2 GSH + 15(S)-HPETE <-> H2O + Oxidized glutathione + 15(S)-HETE in the cytosol_0. Glutathione: 15-HPETE oxidoreductase (EC 1.11.1.9), encoded by fig|573235.3.peg.2480.
- 2 GSH + 5(S)-HPETE <-> H2O + Oxidized glutathione + 5-HETE in the cytosol_0. Glutathione: 5-HPETE oxidoreductase (EC 1.11.1.9), encoded by fig|573235.3.peg.2480.
Subsystem: Arachidonic acid metabolism

- ATP + Lipoate <-> PPi + Lipoyl-AMP in the cytosol_0. ATP:lipoate adenylyltransferase (EC 2.7.7.63), encoded by (fig|573235.3.peg.5789) or (fig|573235.3.peg.5790).
Subsystem: Lipoic acid metabolism

- S-Adenosyl-L-methionine + 16-Methoxy-2,3-dihydro-3-hydroxytabersonine <-> S-Adenosyl-homocysteine + H+ + Deacetoxyvindoline in the cytosol_0. S Adenosyl L methionine 16 methoxy 2 3 dihydro 3 hydroxytabersonine N methyltransferase (EC 2.1.1.99), encoded by fig|573235.3.peg.138.
Subsystem: Indole alkaloid biosynthesis

- Ornithine <-> D-Ornithine in the cytosol_0. ornithine racemase (EC 5.1.1.10, 5.1.1.12, 5.1.1.9), encoded by (fig|573235.3.peg.4883) or (fig|573235.3.peg.3399).
- L-Arginine <-> D-Arginine in the cytosol_0. arginine racemase (EC 5.1.1.9), encoded by (fig|573235.3.peg.4883) or (fig|573235.3.peg.3399).
Subsystem: D-Arginine and D-ornithine metabolism

- 2 H+ + 2 O2- -> O2 + H2O2 in the cytosol_0. Superoxide:superoxide oxidoreductase (EC 1.15.1.1), encoded by (fig|573235.3.peg.4806) or (fig|573235.3.peg.2423) or (fig|573235.3.peg.2411).
Subsystem: superoxide radicals degradation

- L-Malate + Ubiquinone-8 -> Oxaloacetate + Ubiquinol-8 in the cytosol_0. FAD dependent malate dehydrogenase (EC 1.1.5.4, 1.1.99.16), encoded by fig|573235.3.peg.3212.
Subsystem: TCA cycle VII (acetate-producers)

- H2O + Glucose-1-phosphate -> Phosphate + D-Glucose in the cytosol_0. D-Glucose-1-phosphate phosphohydrolase (EC 3.1.3.10), encoded by fig|573235.3.peg.1588.
Subsystem: glucose and glucose-1-phosphate degradation

- Isopentenyldiphosphate + Farnesyldiphosphate -> PPi + H+ + trans,trans,cis-Geranylgeranyl diphosphate in the cytosol_0. Farnesyl diphosphate Isopentenyl diphosphate farnesyl cistransferase (EC 2.5.1.-), encoded by fig|573235.3.peg.180.
Subsystem: rubber biosynthesis

- DMAPP + Leachianone G <-> PPi + H+ + Sophoraflavanone G in the cytosol_0. dimethylallyl-diphosphate:leachianone-G 2''-dimethylallyltransferase (EC 2.5.1.71), encoded by fig|573235.3.peg.5510.
- DMAPP + Naringenin <-> PPi + H+ + Flavaprenin in the cytosol_0. dimethylallyl-diphosphate:naringenin 8-dimethylallyltransferase (EC 2.5.1.70), encoded by fig|573235.3.peg.4783.
Subsystem: sophoraflavanone G biosynthesis

- NAD + Galactitol 1-phosphate <-> NADH + L-Tagatose 6-phosphate in the cytosol_0. galactitol-1-phosphate:NAD+ oxidoreductase (EC 1.1.1.251), encoded by (fig|573235.3.peg.3065) or (fig|573235.3.peg.3063).
Subsystem: galactitol degradation

- Phosphoenolpyruvate + Glycerone <-> Pyruvate + Glycerone-phosphate in the cytosol_0. Phosphoenolpyruvate:glycerone phosphotransferase (EC 2.7.1.121), encoded by (fig|573235.3.peg.1738) or (fig|573235.3.peg.1738) or (fig|573235.3.peg.1738) or (fig|573235.3.peg.1739) or (fig|573235.3.peg.1738) or (fig|573235.3.peg.1740).
Subsystem: glycerol degradation V

- NADP + S-(Hydroxymethyl)glutathione <-> NADPH + H+ + S-Formylglutathione in the cytosol_0. S-(hydroxymethyl)glutathione:NADP+ oxidoreductase (EC 1.1.1.284), encoded by fig|573235.3.peg.390.
Subsystem: formaldehyde oxidation II (glutathione-dependent)

- H2O + Selenomethionine <-> NH3 + 2-Oxobutyrate + Methaneselenol in the cytosol_0. Selenomethionine methanethiol-lyase (deaminating) (EC 4.4.1.1, 4.4.1.11), encoded by fig|573235.3.peg.2856.
- H2O + ATP + Selenide <-> Phosphate + AMP + 2 H+ + Selenophosphate in the cytosol_0. ATP:selenide, water phosphotransferase (EC 2.7.9.3), encoded by fig|573235.3.peg.2578.
Subsystem: Selenocompound metabolism

- NAD + 6-Phospho-D-gluconate <-> NADH + CO2 + D-Ribulose5-phosphate in the cytosol_0. rxn11040 (EC 1.1.1.343, 1.1.1.44), encoded by fig|573235.3.peg.3003.
Subsystem: heterolactic fermentation

- CTP + N-Methylethanolamine phosphate <-> PPi + CDP-N-methylethanolamine in the cytosol_0. CTP:N-methylethanolamine-phosphate cytidylyltransferase (EC 2.7.7.57), encoded by fig|573235.3.peg.3895.
Subsystem: superpathway of phospholipid biosynthesis II (plants)

- ADP [cytosol_0] + Phosphate [cytosol_0] + 4 H+ [extracellular_0] <-> H2O [cytosol_0] + ATP [cytosol_0] + 3 H+ [cytosol_0]. F1 ATPase (EC 3.6.3.14, 7.1.2.2), encoded by unknown genes and (fig|573235.3.peg.4991) and (fig|573235.3.peg.4984) and (fig|573235.3.peg.4990) and (fig|573235.3.peg.4989) and (fig|573235.3.peg.4988) and (fig|573235.3.peg.4992) and unknown gene.
Subsystem: ATP biosynthesis

- S-Adenosyl-L-methionine + UroporphyrinogenIII <-> S-Adenosyl-homocysteine + H+ + Precorrin 1 in the cytosol_0. S-adenosyl-L-methionine:uroporphyrinogen-III C-methyltransferase (EC 2.1.1.107), encoded by fig|573235.3.peg.4564.
- S-Adenosyl-L-methionine + Precorrin 1 <-> S-Adenosyl-homocysteine + Precorrin 2 in the cytosol_0. S-adenosyl-L-methionine:precorrin-1 C-methyltransferase (EC 2.1.1.107), encoded by fig|573235.3.peg.4564.
Subsystem: adenosylcobalamin biosynthesis II (aerobic)

- L-Alanine <-> D-Alanine in the cytosol_0. alanine racemase (EC 5.1.1.1), encoded by (fig|573235.3.peg.5333) or (fig|573235.3.peg.1728).
- ATP + 2 D-Alanine -> ADP + Phosphate + H+ + Ala-Ala in the cytosol_0. D-AlanineD-Alanine ligase (ADP-forming) (EC 6.3.2.4), encoded by unknown gene.
Subsystem: D-Alanine metabolism

- H2O + Penam <-> H+ + Penicilloic acid in the cytosol_0. Penicillin hydrolase (EC 3.5.2.6), encoded by fig|573235.3.peg.5492.
Subsystem: Penicillin and cephalosporin biosynthesis

- H2O + O2 + Cyclohexanamine <-> NH3 + H2O2 + Cyclohexanone in the cytosol_0. Cyclohexylamine:oxygen oxidoreductase (deaminating) (EC 1.4.3.12), encoded by fig|573235.3.peg.3693.
Subsystem: Caprolactam degradation

- D-Lactate + Ubiquinone-8 -> Pyruvate + Ubiquinol-8 in the cytosol_0. D-lactate dehydrogenase (EC 1.1.-.-, 1.1.2.4, 1.1.5.-), encoded by (fig|573235.3.peg.2016) or (fig|573235.3.peg.3112).
Subsystem: superpathway of methylglyoxal degradation

- NADH + H+ + Ubiquinone-8 -> NAD + Ubiquinol-8 in the cytosol_0. dihydronicotinamide adenine dinucleotide coenzyme Q reductase (EC 1.6.5.2, 1.6.5.3, 1.6.5.9), encoded by fig|573235.3.peg.1476.
- Succinate + Ubiquinone-8 <-> Fumarate + Ubiquinol-8 in the cytosol_0. fumarate reductase complex ie FRD involved in anaerobic respiration repressed in aerobic respiration (EC 1.3.5.1, 1.3.99.1), encoded by ((fig|573235.3.peg.798) or (fig|573235.3.peg.5496)) or ((fig|573235.3.peg.5493) and (fig|573235.3.peg.796) and unknown gene and (fig|573235.3.peg.5494) and unknown gene and (fig|573235.3.peg.797)) or (((fig|573235.3.peg.798) or (fig|573235.3.peg.5496)) and ((fig|573235.3.peg.5495) or (fig|573235.3.peg.799))).
Subsystem: aerobic respiration I (cytochrome c)

- L-Methionine <-> MTTL + 2-Aminobut-2-enoate in the cytosol_0. L-methionine methanethiol-lyase (EC 4.4.1.11), encoded by fig|573235.3.peg.2856.
Subsystem: L-methionine degradation II

- H2O + 3-Ketolactose <-> beta-D-Glucose + 3-Keto-beta-D-galactose in the cytosol_0. 3-Ketolactose galactohydrolase (EC 3.2.1.23), encoded by fig|573235.3.peg.378.
Subsystem: lactose degradation II

- NAD + (Hydroxymethylphenyl)succinyl-CoA <-> NADH + H+ + Benzoylsuccinyl-CoA in the cytosol_0. (3S)-3-Hydroxyacyl-CoA:NAD+ oxidoreductase (EC 1.1.1.35), encoded by (fig|573235.3.peg.3399) or (fig|573235.3.peg.4883).
Subsystem: Toluene degradation

- Violaxanthin <-> Neoxanthin in the cytosol_0. violaxanthin-neoxanthin isomerase (epoxide-opening) (EC 5.3.99.9), encoded by (fig|573235.3.peg.825) or (fig|573235.3.peg.5798).
- 9'-cis-Neoxanthin <-> 9-cis-Violaxanthin in the cytosol_0. violaxanthin neoxanthin isomerase epoxide opening (EC 5.3.99.9), encoded by (fig|573235.3.peg.825) or (fig|573235.3.peg.5798).
Subsystem: Carotenoid biosynthesis

- Isopentenyldiphosphate + Geranylgeranyl diphosphate -> PPi + H+ + pendp in the cytosol_0. geranylgeranyl diphosphate isopentenyl diphosphate transtransferase (EC 2.5.1.81), encoded by fig|573235.3.peg.4393.
Subsystem: ophiobolin F biosynthesis

- NAD + (R)-3-Hydroxybutanoate <-> NADH + H+ + Acetoacetate in the cytosol_0. 3 Hydroxybutanoate NAD oxidoreductase (EC 1.1.1.30), encoded by fig|573235.3.peg.3880.
Subsystem: Synthesis and degradation of ketone bodies

- Carnitinyl-CoA <-> H2O + crotonobetainyl-CoA in the cytosol_0. Carnityl-CoA dehydratse (EC 4.2.1.-, 4.2.1.149), encoded by fig|573235.3.peg.36.
- Carnitine [extracellular_0] + gamma-butyrobetaine [cytosol_0] <-> Carnitine [cytosol_0] + gamma-butyrobetaine [extracellular_0]. Carnitine/butyrobetaine antiporter, encoded by fig|573235.3.peg.40.
Subsystem: L-carnitine degradation I

- H2O + 2-Oxocyclohexane-1-carbonyl-CoA <-> 2 H+ + Pimeloyl-CoA in the cytosol_0. rxn03871 (EC 3.1.2.-), encoded by (fig|573235.3.peg.3135) or (fig|573235.3.peg.389).
Subsystem: Benzoate degradation

- NADH + H+ + Chloral hydrate <-> H2O + NAD + Trichloroethanol in the cytosol_0. Trichloroethanol:NAD+ oxidoreductase (EC 1.1.1.1), encoded by (fig|573235.3.peg.360) or (fig|573235.3.peg.5616) or (fig|573235.3.peg.2110) or (fig|573235.3.peg.1783) or (fig|573235.3.peg.5164).
Subsystem: Metabolism of xenobiotics by cytochrome P450

- CMP-N-acetylneuraminate + GM3 <-> CMP + H+ + GD3 in the cytosol_0. CMP N acetylneuraminate alpha N acetylneuraminyl 2 3 beta D galactoside alpha 2 8 N acetylneuraminyltransferase (EC 2.4.99.8), encoded by fig|573235.3.peg.457.
- H2O + GM1 <-> Galactose + GM2 in the cytosol_0. D Galactosyl N acetyl D galactosaminyl N acetylneuraminyl D galactosyl D glucosylceramide galactohydrolase (EC 3.2.1.23), encoded by fig|573235.3.peg.378.
Subsystem: Glycosphingolipid biosynthesis - ganglio series

- ATP + DMAPP <-> PPi + H+ + Isopentenyl-ATP in the cytosol_0. 2-Isopentenyl-diphosphate:ATP delta2-isopentenyltransferase (EC 2.5.1.-, 2.5.1.112), encoded by fig|573235.3.peg.4383.
- ADP + DMAPP <-> PPi + H+ + Isopentenyl-ADP in the cytosol_0. 2-Isopentenyl-diphosphate:ADP delta2-isopentenyltransferase (EC 2.5.1.-, 2.5.1.112), encoded by fig|573235.3.peg.4383.
Subsystem: Zeatin biosynthesis

- H2O + Pyruvate + Ubiquinone-8 -> CO2 + Acetate + Ubiquinol-8 in the cytosol_0. pyruvic cytochrome b1 dehydrogenase (EC 1.2.2.2, 1.2.5.1), encoded by fig|573235.3.peg.1019.
Subsystem: pyruvate to cytochrome bo oxidase electron transfer

- ATP + CoA + ocdca -> PPi + AMP + H+ + strcoa in the cytosol_0. acyl coenzyme A ligase (EC 6.2.1.3), encoded by fig|573235.3.peg.2617.
- ATP + CoA + Myristic acid -> PPi + AMP + H+ + Myristoyl-CoA in the cytosol_0. acyl coenzyme A ligase (EC 6.2.1.3), encoded by fig|573235.3.peg.2617.
Subsystem: long-chain fatty acid activation

- Mandelonitrile + Vicianose <-> H2O + (R)-Vicianin in the cytosol_0. rxn02604 (EC 3.2.1.119), encoded by (fig|573235.3.peg.5048) or (fig|573235.3.peg.5047).
Subsystem: vicianin bioactivation

- NADPH + H+ + N2-Acetyl-L-aminoadipyl-delta-phosphate -> NADP + Phosphate + N2-Acetyl-L-aminoadipate semialdehyde in the cytosol_0. rxn04658 (EC 1.2.1.-), encoded by fig|573235.3.peg.4634.
Subsystem: L-lysine biosynthesis V

- Farnesyldiphosphate <-> PPi + H+ + alpha-Farnesene in the cytosol_0. 2E 6E farnesyl diphosphate lyase 3E 6E alpha farnesene forming (EC 4.2.3.46), encoded by fig|573235.3.peg.3388.
Subsystem: Sesquiterpenoid and triterpenoid biosynthesis

- UDP-glucose + H+ + (E)-Cinnamate <-> UDP + trans-Cinnamoyl beta-D-glucoside in the cytosol_0. UDPglucose:trans-cinnamate beta-D-glucosyltransferase (EC 2.4.1.177), encoded by fig|573235.3.peg.4938.
Subsystem: cinnamate esters biosynthesis

- H2O + Biuret <-> NH3 + Allophanate in the cytosol_0. biuret amidohydrolase (EC 3.5.1.84), encoded by fig|573235.3.peg.4495.
Subsystem: Atrazine degradation

- NAD + CoA + 2-Oxoglutarate <-> NADH + CO2 + Succinyl-CoA in the cytosol_0. 2 Oxoglutarate dehydrogenase complex (EC 1.2.1.M9, 1.2.4.2, 1.8.1.4), encoded by (fig|573235.3.peg.801) or (fig|573235.3.peg.802).
Subsystem: superpathway of cytosolic glycolysis (plants), pyruvate dehydrogenase and TCA cycle

- H2O + Acrylamide -> NH3 + Acrylate in the cytosol_0. AMID5 (EC 3.5.1.4), encoded by fig|573235.3.peg.238.
Subsystem: Styrene degradation

- UDP-glucose + D-glucose-6-phosphate <-> UDP + Trehalose 6-phosphate in the cytosol_0. UDPglucose:D-glucose-6-phosphate 1-alpha-D-glucosyltransferase (EC 2.4.1.15), encoded by fig|573235.3.peg.2788.
Subsystem: trehalose biosynthesis I

- Arsenite [cytosol_0] <-> Arsenite [extracellular_0]. arsenite transporter via uniport, encoded by fig|573235.3.peg.4705.
Subsystem: arsenic detoxification (mammals)

- ATP + Sedoheptulose7-phosphate <-> ADP + H+ + Sedoheptulose 1,7-bisphosphate in the cytosol_0. ATP:Sedoheptulose 7-phosphate 1-phosphotransferase (EC 2.7.1.11), encoded by fig|573235.3.peg.4798.
Subsystem: sedoheptulose bisphosphate bypass

- L-Citramalyl-CoA <-> H2O + Itaconyl-CoA in the cytosol_0. 3S citramalyl CoA hydro lyase itaconyl CoA forming (EC 4.2.1.56), encoded by fig|573235.3.peg.5036.
Subsystem: C5-Branched dibasic acid metabolism

- HCN + Mercaptopyruvate <-> Pyruvate + H+ + Thiocyanate in the cytosol_0. 3-mercaptopyruvate:cyanide sulfurtransferase (EC 2.8.1.2), encoded by fig|573235.3.peg.916.
Subsystem: L-cysteine degradation III

- ATP + Formate + GAR -> ADP + Phosphate + H+ + N-Formyl-GAR in the cytosol_0. glycinamide ribonucleotide transformylase (EC 2.1.2.-), encoded by fig|573235.3.peg.2726.
Subsystem: superpathway of purine nucleotides de novo biosynthesis II

- NADP + D-glucose-6-phosphate <-> NADPH + H+ + 6-phospho-D-glucono-1-5-lactone in the cytosol_0. D glucose 6 phosphate NADP 1 oxidoreductase (EC 1.1.1.363, 1.1.1.49), encoded by fig|573235.3.peg.2729.
Subsystem: pentose phosphate pathway (oxidative branch) I

- H2O + Geranyldiphosphate <-> PPi + H+ + Linalool in the cytosol_0. geranyl-diphosphate diphosphate-lyase [(3R)-linalool-forming] (EC 4.2.3.26), encoded by fig|573235.3.peg.1118.
Subsystem: Monoterpenoid biosynthesis

- ATP + CoA + Propionate <-> PPi + AMP + H+ + Propionyl-CoA in the cytosol_0. Propanoate:CoA ligase (AMP-forming) (EC 6.2.1.1, 6.2.1.17), encoded by fig|573235.3.peg.370.
Subsystem: beta-alanine biosynthesis II

- 3 S-Adenosyl-L-methionine <-> 4 H+ + 3 5-Methylthioadenosine + Nicotianamine in the cytosol_0. S adenosyl L methionine S adenosyl L methionine 3 amino 3 carboxypropyltransferase (EC 2.5.1.43), encoded by fig|573235.3.peg.3531.
Subsystem: 2'-deoxymugineic acid phytosiderophore biosynthesis

- NAD + CoA + 4MOP -> NADH + CO2 + Isovaleryl-CoA in the cytosol_0. 4 methyl 2 oxopentanoate NAD oxidoreductase CoA mehtylpropanoylating (EC 1.2.1.25), encoded by unknown gene.
Subsystem: L-leucine degradation I